Nucleotide metabolism in Homo sapiens
Subsystem of model (SysBioChalmers/EnzymeConstrained_humanModels), a genome-scale metabolic model of Homo sapiens. It holds 112 reactions and 142 genes.

reaction | equation | compartment | EC | gene rule | PMID
HMR_3965 | dUDP + H2O => dUMP + H+ + Pi | cytosol | 3.6.1.23 | DUT | -
HMR_3968 | ADP + dUDP <=> ATP + dUMP | cytosol | 2.7.4.9 | DTYMK | -
HMR_3966: Nucleoside-Triphosphate Diphosphatase | ATP + H2O => AMP + H+ + PPi | mitochondria | 3.6.1.19 | ITPA | -
HMR_3967 | CDP + GDP <=> CMP + GTP | cytosol | 2.7.4.14 | CMPK1 | -
HMR_3999 | ADP + H2O => AMP + H+ + Pi | extracellular | 3.6.1.5 | ENTPD1 | 11278936
HMR_4024 | ADP + CDP <=> ATP + CMP | cytosol | 2.7.4.14, 2.7.4.25 | CMPK1 | 10462544, 11912132, 132087, 7581800, 8867780
HMR_4026 | ADP + CDP <=> ATP + CMP | mitochondria | 2.7.4.14 | CMPK2 | 10462544, 11912132, 132087, 7581800, 8867780
HMR_4054 | ATP + thymidine => ADP + dTMP + H+ | cytosol | 2.7.1.21 | TK1 | 1063125, 14519855, 3457791
HMR_4061 | H2O + UTP => H+ + Pi + UDP | extracellular | 3.6.1.39, 3.6.1.5 | ENTPD1 | 15652174, 16752921, 17095758
HMR_4083 | adenosine + ATP => ADP + AMP + H+ | mitochondria | - | ADK or DCK | -
HMR_4136 | GTP + H2O => GDP + H+ + Pi | extracellular | 3.6.5.1, 3.6.5.2, 3.6.5.3, 3.6.5.4, 3.6.5.5, 3.6.5.6 | DNM2 or DNM1L or EEF1A2 or DNM1 or ENTPD1 or EFL1 or EEF1A1 or GFM2 or EEF2 or GFM1 or CANT1 or TUFM or ENTPD5 or ENTPD4 or ENTPD6 | 15652174, 16752921, 17095758
HMR_4180 | ATP + cytidine => ADP + CMP + H+ | cytosol | 2.7.1.48 | UCK1 or UCK2 or UCKL1 | 132087, 64250
HMR_4185 | ATP + H+ + sulfate => adenylyl sulfate + PPi | cytosol | 2.7.7.4 | PAPSS1 or PAPSS2 | 10679223
HMR_4186 | adenylyl sulfate + ATP => ADP + H+ + PAPS | cytosol | 2.7.1.25 | PAPSS1 or PAPSS2 | 10679223, 11931637
HMR_4342 | H2O + IDP => H+ + IMP + Pi | extracellular | 3.6.1.5, 3.6.1.6 | ENTPD1 or CANT1 or ENTPD5 or ENTPD4 or ENTPD6 | 15652174, 16752921, 17095758
HMR_4483 | ATP + thymidine => ADP + dTMP + H+ | mitochondria | 2.7.1.21 | TK2 | 1063125, 14519855, 3457791
HMR_4516 | dCDP + H2O => dCMP + H+ + Pi | cytosol | 3.6.1.12 | DCTPP1 | 6121703
HMR_4507 | dCMP + H2O => dUMP + NH3 | cytosol | 3.5.4.12 | DCTD | 8448179
HMR_8450 | dCDP + dGDP <=> dCMP + dGTP | cytosol | 2.7.4.14 | CMPK1 | -
HMR_8452 | 2 dCDP <=> dCMP + dCTP | cytosol | 2.7.4.14 | CMPK1 | -
HMR_8454 | dADP + dCDP <=> dATP + dCMP | cytosol | 2.7.4.14 | CMPK1 | -
HMR_7160 | 0.3 dATP + 0.2 dCTP + 0.2 dGTP + 0.3 dTTP => DNA + PPi | cytosol | 2.7.7.7 | (POLE4 and POLE3) or (POLD1 and POLD3 and POLD2 and POLD4) or (POLA2 and POLA1) or (POLA2 and POLD1 and POLD3 and POLE2 and POLA1 and POLD2 and POLE4 and POLE3 and POLD4 and POLE) or REV3L or POLQ or POLB or POLI or RFC5 or TENT4A or POLK or POLM or MYBBP1A or POLG or POLL or POLH or POLG2 | -
HMR_7163 | DNA + H2O => 0.3 dAMP + 0.2 dCMP + 0.2 dGMP + 0.3 dTMP | cytosol | 3.1.11.2 | (RAD1 and RAD9A) or ENSG00000164053 or TREX1 | -
HMR_7802 | 2 dADP <=> dAMP + dATP | cytosol | 2.7.4.3 | AK5 | -
HMR_7869 | dADP + UDP <=> dATP + UMP | cytosol | 2.7.4.14 | CMPK1 | -
HMR_8469 | CDP + dADP <=> CMP + dATP | cytosol | 2.7.4.14 | CMPK1 | -
HMR_7863 | CDP + UDP <=> CTP + UMP | cytosol | 2.7.4.14 | CMPK1 | -
HMR_7161 | 0.18 ATP + 0.3 CTP + 0.34 GTP + 0.18 UTP => PPi + RNA | cytosol | 2.7.7.6, 2.7.7.19, 2.7.7.52 | (POLR3G or POLR3GL) and (PAPOLA or PAPOLG or TENT2) and (TUT7 or TUT4 or TUT1) and (ENSG00000181222 or ENSG00000284832) and (POLR3E or ENSG00000284282) and (POLR1H or ENSG00000206502 or ENSG00000224859 or ENSG00000233795 or ENSG00000235176 or ENSG00000235443 or ENSG00000236808 or ENSG00000236949) and POLR2J and POLR3B and POLR2B and POLR1A and POLR2E and POLRMT and POLR2F and POLR3H and POLR2C and POLR2I and MTPAP and POLR1B and POLR3F and POLR1E and POLR2D and POLR2K and POLR3A and POLR3K and POLR2H and POLR2G and POLR3D and POLR1C and POLR2L and POLR3C and ENSG00000186184 | -
HMR_7164 | H2O + RNA => 0.18 AMP + 0.3 CMP + 0.34 GMP + 0.18 UMP | cytosol | 3.1.11.2 | (RAD1 and RAD9A) or ENSG00000164053 or TREX1 | -
HMR_7865 | 2 UDP <=> UMP + UTP | cytosol | 2.7.4.14 | CMPK1 | -
HMR_7867 | GDP + UDP <=> GTP + UMP | cytosol | 2.7.4.14 | CMPK1 | -
HMR_7871 | dCDP + UDP <=> dCTP + UMP | cytosol | 2.7.4.14 | CMPK1 | -
HMR_8471 | CDP + dCDP <=> CMP + dCTP | cytosol | 2.7.4.14 | CMPK1 | -
HMR_7873 | dGDP + UDP <=> dGTP + UMP | cytosol | 2.7.4.14 | CMPK1 | -
HMR_8448 | CDP + dGDP <=> CMP + dGTP | cytosol | 2.7.4.14 | CMPK1 | -
HMR_8456 | dCDP + UDP <=> dCMP + UTP | cytosol | 2.7.4.14 | CMPK1 | -
HMR_8461 | dCDP + GDP <=> dCMP + GTP | cytosol | 2.7.4.3 | AK5 | -
HMR_8463 | CDP + dCDP <=> CTP + dCMP | cytosol | 2.7.4.14 | CMPK1 | -
HMR_8465 | 2 CDP <=> CMP + CTP | cytosol | 2.7.4.14 | CMPK1 | -
HMR_8467 | CDP + UDP <=> CMP + UTP | cytosol | 2.7.4.14 | CMPK1 | -
HMR_4601 | ATP + deoxyguanosine => ADP + dGMP + H+ | mitochondria | 2.7.1.113 | DGUOK | 15748706
HMR_4633 | ATP + deoxyadenosine => ADP + dAMP + H+ | cytosol | 2.7.1.76 | ADA | 11812127, 202960
HMR_4680 | 2-deoxy-D-ribose-1-phosphate + uracil <=> deoxyuridine + Pi | cytosol | 2.4.2.3 | UPP1 | 14038100, 14156740, 6198074, 7838140
HMR_4641 | ATP + deoxyuridine => ADP + dUMP + H+ | cytosol | 2.7.1.21 | TK1 | 1063125, 16630572, 3457791
HMR_4806 | 10-formyl-THF + GAR => H+ + N-formyl-GAR + THF | cytosol | 2.1.2.2 | GART | 11381136, 4084560, 9265631
HMR_7162 | 0.18 ADP + 0.3 CDP + 0.34 GDP + 0.18 UDP => Pi + RNA | cytosol | 2.7.7.8 | (POLR3G or POLR3GL) and (PAPOLA or PAPOLG or TENT2) and (TUT7 or TUT4 or TUT1) and (ENSG00000181222 or ENSG00000284832) and (POLR3E or ENSG00000284282) and (POLR1H or ENSG00000206502 or ENSG00000224859 or ENSG00000233795 or ENSG00000235176 or ENSG00000235443 or ENSG00000236808 or ENSG00000236949) and POLR2J and POLR3B and POLR2B and POLR1A and POLR2E and POLRMT and POLR2F and POLR3H and POLR2C and POLR2I and MTPAP and POLR1B and POLR3F and POLR1E and POLR2D and POLR2K and POLR3A and POLR3K and POLR2H and POLR2G and POLR3D and POLR1C and POLR2L and POLR3C and ENSG00000186184 | -
HMR_7713 | AMP + H2O => adenosine + Pi | lysosome | 3.1.3.5 | NT5C2 or NT5C3A or NT5C or NT5E or NT5C3B or NT5M | -
HMR_7716 | H2O + UMP => Pi + uridine | lysosome | 3.1.3.5 | NT5C2 or NT5C3A or NT5C or NT5E or NT5C3B or NT5M | -
HMR_7721 | CMP + H2O => cytidine + Pi | lysosome | 3.1.3.5 | NT5C2 or NT5C3A or NT5C or NT5E or NT5C3B or NT5M | -
HMR_7725 | dTMP + H2O => Pi + thymidine | lysosome | 3.1.3.- | NT5C2 or NT5C3A or NT5C or NT5E or NT5C3B or NT5M | -
HMR_7728 | GMP + H2O => guanosine + Pi | lysosome | 3.1.3.5 | NT5C2 or NT5C3A or NT5C or NT5E or NT5C3B or NT5M | -
HMR_7800 | ADP + GDP <=> AMP + GTP | cytosol | 2.7.4.3 | AK5 | -
HMR_7801 | ADP + GDP <=> AMP + GTP | mitochondria | 2.7.4.10 | AK3 | -
HMR_7866 | 2 UDP <=> UMP + UTP | nucleus | 2.7.4.14 | CMPK1 | -
HMR_7864 | CDP + UDP <=> CTP + UMP | nucleus | 2.7.4.14 | CMPK1 | -
HMR_7885 | ADP + CTP <=> ATP + CDP | nucleus | 2.7.4.6 | NME1-NME2 or NME1 or NME2 | -
HMR_8449 | CDP + dGDP <=> CMP + dGTP | nucleus | 2.7.4.14 | CMPK1 | -
HMR_7874 | dGDP + UDP <=> dGTP + UMP | nucleus | 2.7.4.14 | CMPK1 | -
HMR_7888 | ADP + dGTP <=> ATP + dGDP | nucleus | 2.7.4.6 | NME1-NME2 or NME1 or NME2 | -
HMR_8451 | dCDP + dGDP <=> dCMP + dGTP | nucleus | 2.7.4.14 | CMPK1 | -
HMR_8453 | 2 dCDP <=> dCMP + dCTP | nucleus | 2.7.4.14 | CMPK1 | -
HMR_8455 | dADP + dCDP <=> dATP + dCMP | nucleus | 2.7.4.14 | CMPK1 | -
HMR_7870 | dADP + UDP <=> dATP + UMP | nucleus | 2.7.4.14 | CMPK1 | -
HMR_7892 | ADP + dATP <=> ATP + dADP | nucleus | 2.7.4.6 | NME1-NME2 or NME1 or NME2 | -
HMR_8470 | CDP + dADP <=> CMP + dATP | nucleus | 2.7.4.14 | CMPK1 | -
HMR_7868 | GDP + UDP <=> GTP + UMP | nucleus | 2.7.4.14 | CMPK1 | -
HMR_7872 | dCDP + UDP <=> dCTP + UMP | nucleus | 2.7.4.14 | CMPK1 | -
HMR_7891 | ADP + dCTP <=> ATP + dCDP | nucleus | 2.7.4.6 | NME1-NME2 or NME1 or NME2 | -
HMR_8457 | dCDP + UDP <=> dCMP + UTP | nucleus | 2.7.4.14 | CMPK1 | -
HMR_8459 | ADP + dCDP <=> ATP + dCMP | nucleus | 2.7.4.14 | CMPK1 | -
HMR_8460 | CDP + dCDP <=> CTP + dCMP | nucleus | 2.7.4.14 | CMPK1 | -
HMR_8466 | 2 CDP <=> CMP + CTP | nucleus | 2.7.4.14 | CMPK1 | -
HMR_8462 | dCDP + GDP <=> dCMP + GTP | nucleus | 2.7.4.14 | CMPK1 | -
HMR_8478 | ADP + dCMP + H+ <=> ATP + deoxycytidine | nucleus | 2.7.1.74 | DCK | -
HMR_8479 | dCMP + H+ + UDP <=> deoxycytidine + UTP | nucleus | 2.7.1.74 | DCK | -
HMR_7884 | ADP + UTP <=> ATP + UDP | nucleus | 2.7.4.6 | NME1-NME2 or NME1 or NME2 | -
HMR_8468 | CDP + UDP <=> CMP + UTP | nucleus | 2.7.4.14 | CMPK1 | -
HMR_8472 | CDP + dCDP <=> CMP + dCTP | nucleus | 2.7.4.14 | CMPK1 | -
HMR_7876 | ADP + UDP <=> ATP + UMP | nucleus | 2.7.4.14 | CMPK1 | -
HMR_8458 | ADP + CDP <=> ATP + CMP | nucleus | 2.7.4.14 | CMPK1 | -
HMR_8464 | CDP + GDP <=> CMP + GTP | nucleus | 2.7.4.14 | CMPK1 | -
HMR_7875 | ADP + UDP <=> ATP + UMP | mitochondria | 2.7.4.14 | CMPK2 | -
HMR_7717 | H2O + UMP => Pi + uridine | mitochondria | - | NT5C2 or NT5C3A or NT5C or NT5E or NT5C3B or NT5M | -
HMR_7878 | ADP + dITP <=> ATP + dIDP | cytosol | 2.7.4.6 | NME1-NME2 or NME3 or NME4 or NME5 or NME7 or NME6 or NME1 or NME2 | -
HMR_7879 | dITP + H2O => dIMP + H+ + PPi | cytosol | 3.6.1.19 | ITPA | -
HMR_7880 | dIMP + H2O => deoxyinosine + Pi | cytosol | 3.1.3.- | NT5C | -
HMR_7881 | ADP + dITP <=> ATP + dIDP | nucleus | 2.7.4.6 | NME1-NME2 or NME1 or NME2 | -
HMR_7882 | ADP + GTP <=> ATP + GDP | nucleus | 2.7.4.6 | NME1-NME2 or NME1 or NME2 | -
HMR_7883 | ADP + UTP <=> ATP + UDP | mitochondria | 2.7.4.6 | NME1-NME2 or NME3 or NME4 or NME5 or NME7 or AK9 or NME6 or NME1 or NME2 | -
HMR_7886 | ADP + dTTP <=> ATP + dTDP | mitochondria | 2.7.4.6 | NME1-NME2 or NME3 or NME4 or NME5 or NME7 or AK9 or NME6 or NME1 or NME2 | -
HMR_7887 | ADP + dTTP <=> ATP + dTDP | nucleus | 2.7.4.6 | NME1-NME2 or NME1 or NME2 | -
HMR_7889 | ADP + dUTP <=> ATP + dUDP | nucleus | 2.7.4.6 | NME1-NME2 or NME1 or NME2 | -
HMR_7890 | ADP + dCTP <=> ATP + dCDP | mitochondria | 2.7.4.6 | NME1-NME2 or NME3 or NME4 or NME5 or NME7 or AK9 or NME6 or NME1 or NME2 | -
HMR_7893 | ADP + ITP <=> ATP + IDP | nucleus | 2.7.4.6 | NME1-NME2 or NME1 or NME2 | -
HMR_8083 | cGMP + H2O => GMP + H+ | nucleus | 3.1.4.35 | PDE4A or PDE8A or ENSG00000112541 or PDE4D or PDE6B or IL18BP or PDE5A or PDE1C or PDE6D or PDE4B or PDE7A | -
HMR_8085 | cGMP + H2O => GMP + H+ | Golgi apparatus | 3.1.4.17 | PDE4A or PDE8A or ENSG00000112541 or PDE4D or PDE6B or IL18BP or PDE5A or PDE1C or PDE6D or PDE4B or PDE7A | -
HMR_8087 | cAMP + H2O => AMP + H+ | Golgi apparatus | 3.1.4.17 | PDE4A or PDE8A or ENSG00000112541 or PDE4D or PDE6B or IL18BP or PDE5A or PDE1C or PDE6D or PDE4B or PDE7A | -
HMR_8443 | ADP-glucose + H2O => AMP + glucose-1-phosphate + 2 H+ | cytosol | 3.6.1.13 | NUDT5 or ADPRM or NUDT9 | -
HMR_8444 | ADP-mannose + H2O => AMP + 2 H+ + mannose-1-phosphate | cytosol | 3.6.1.13 | NUDT5 or ADPRM or NUDT9 | -
HMR_8473 | deoxyadenosine + H2O => deoxyinosine + NH3 | extracellular | 3.5.4.4 | ADA | -
HMR_8474 | ATP + 2 H2O => AMP + 2 H+ + 2 Pi | extracellular | 3.6.1.5, 3.6.1.6, 3.6.1.42 | ENTPD1 or CANT1 or ENTPD5 or ENTPD4 or ENTPD6 | -
HMR_8477 | ADP + dCMP + H+ <=> ATP + deoxycytidine | mitochondria | - | DCK | -
HMR_8482 | H+ + NADPH + oxidized thioredoxin => NADP+ + thioredoxin | mitochondria | 1.8.1.9 | TXNRD2 or TXNRD3 or TXNRD1 | -
HMR_8483 | dUTP + H2O => dUMP + H+ + PPi | nucleus | 3.6.1.23 | DUT | -
HMR_8485 | H2O + UDP => H+ + Pi + UMP | Golgi apparatus | 3.6.1.6 | CANT1 or ENTPD4 or ENTPD6 | -
HMR_8486 | adenosine + Pi <=> adenine + ribose-1-phosphate | cytosol | 2.4.2.1 | PNP | -
HMR_8487 | H2O + UMP => Pi + uridine | extracellular | 3.1.3.5 | NT5C3A or NT5E | -
HMR_8488 | H2O + XTP => H+ + PPi + xanthosine-5-phosphate | cytosol | 3.6.1.19 | ITPA | -
HMR_8489 | H2O + ITP => H+ + IMP + PPi | cytosol | 3.6.1.19 | ITPA | -
HMR_4640 | ATP + dUMP => ADP + dUDP | mitochondria | 2.7.4.4, 2.7.4.9 | DTYMK | 13363863
HMR_6625 | ATP + deoxyuridine => ADP + dUMP + H+ | mitochondria | 2.7.1.21 | TK2 | -
HMR_6626 | dUMP + H2O => deoxyuridine + Pi | mitochondria | 3.1.3.- | NT5C or NT5M | -